Path2Models BMID000000140640: Carbon fixation pathways in prokaryotes
Organism: Isosphaera pallida (strain ATCC 43644 / DSM 9630 / IS1B)
29 reactions and 58 genes.
The model assigns no subsystems; reactions are grouped by the KEGG pathway of their KEGG reaction, so a group may be only a fragment of its pathway. Arrows are two-way because the pipeline did not curate directions.

1. Succinate:CoA ligase (ADP-forming), EC 6.2.1.4, 6.2.1.5
   ADP + phosphate + succinyl-CoA(5-) ⇌ CoA + succinate(2-) + ATP  (intracellular)
   Genes: Isop_1683 or Isop_1684
   KEGG R00405

2. Succinate:(acceptor) oxidoreductase, EC 1.3.5.1, 1.3.99.1
   H(+) + succinate(2-) + FAD ⇌ H(+) + FADH2 + fumarate(2-)  (intracellular)
   Genes: Isop_0437 or Isop_0438 or Isop_0439
   KEGG R00408

3. (S)-malate hydro-lyase (fumarate-forming), EC 4.2.1.2
   H2O + fumarate(2-) ⇌ (S)-malate  (intracellular)
   Genes: Isop_2606 or MetaCyc_GI5T_2644_MONOMER
   KEGG R01082

4. (S)-malate:NAD+ oxidoreductase, EC 1.1.1.299, 1.1.1.37, 1.1.1.38
   H(+) + NADH(2-) + oxaloacetate ⇌ NAD(+) + (S)-malate  (intracellular)
   Genes: Isop_3050 or MetaCyc_GI5T_1656_MONOMER or MetaCyc_GI5T_3099_MONOMER
   KEGG R00342

5. succinyl-CoA:malate CoA-transferase, EC 2.8.3.-
   succinyl-CoA(5-) + (S)-malate ⇌ (S)-malyl-CoA + succinate(2-)  (intracellular)
   Genes: Isop_1683 or Isop_1684
   KEGG R00406

6. 5-methyltetrahydrofolate:NAD+ oxidoreductase, EC 1.5.1.20
   H(+) + NADH(2-) + (6R)-5,10-methylenetetrahydrofolate ⇌ 5-methyltetrahydrofolate(2-) + NAD(+)  (intracellular)
   Genes: Isop_3311 or MetaCyc_GI5T_3364_MONOMER
   KEGG R07168

7. (S)-3-Hydroxybutanoyl-CoA:NAD+ oxidoreductase, EC 1.1.1.157, 1.1.1.211, 1.1.1.35
   H(+) + NADH(2-) + acetoacetyl-CoA(4-) ⇌ (S)-3-hydroxybutanoyl-CoA(4-) + NAD(+)  (intracellular)
   Genes: Isop_2469
   KEGG R01975

8. (S)-3-Hydroxybutanoyl-CoA hydro-lyase, EC 4.2.1.-, 4.2.1.116, 4.2.1.17, 4.2.1.55
   H2O + crotonoyl-CoA(4-) ⇌ (S)-3-hydroxybutanoyl-CoA(4-)  (intracellular)
   Genes: Isop_1169 or MetaCyc_GI5T_1183_MONOMER or MetaCyc_GI5T_1814_MONOMER
   KEGG R03026

9. isocitrate hydro-lyase (cis-aconitate-forming), EC 4.2.1.3
   H2O + cis-aconitate(3-) ⇌ isocitrate(3-)  (intracellular)
   Genes: Isop_0840
   KEGG R01900

10. Isocitrate:NADP+ oxidoreductase (decarboxylating), EC 1.1.1.42
   CO(2) + 2-oxoglutarate + NADPH ⇌ NADP(+) + isocitrate(3-)  (intracellular)
   Genes: Isop_2834 or Isop_1279
   KEGG R00267

11. 5,10-methylenetetrahydrofolate:NADP+ oxidoreductase, EC 1.5.1.5
   (6R)-5,10-methylenetetrahydrofolate + NADP(+) ⇌ (6R)-5,10-methenyltetrahydrofolate + NADPH  (intracellular)
   Genes: Isop_0092 or MetaCyc_GI5T_92_MONOMER or MetaCyc_GI5T_1022_MONOMER
   KEGG R01220

12. 5,10-Methenyltetrahydrofolate 5-hydrolase (decyclizing), EC 3.5.4.9, 6.3.4.3
   H2O + (6R)-5,10-methenyltetrahydrofolate ⇌ H(+) + 10-formyltetrahydrofolate(2-)  (intracellular)
   Genes: Isop_0092 or MetaCyc_GI5T_92_MONOMER
   KEGG R01655

13. Formate:tetrahydrofolate ligase (ADP-forming), EC 3.5.4.9, 6.3.4.3
   ATP + formate + (6S)-5,6,7,8-tetrahydrofolate ⇌ 10-formyltetrahydrofolate(2-) + ADP + phosphate  (intracellular)
   Genes: Isop_1057 or Isop_0337 or Isop_0525 or MetaCyc_GI5T_1070_MONOMER
   KEGG R00943

14. formate:NADP+ oxidoreductase, EC 1.2.1.2, 1.2.1.43
   formate + NADP(+) ⇌ CO(2) + NADPH  (intracellular)
   Genes: Isop_2172
   KEGG R00134

15. pyruvate:ferredoxin 2-oxidoreductase (CoA-acetylating), EC 1.2.7.-, 1.2.7.1
   H(+) + CO(2) + reduced ferredoxin + acetyl-CoA(4-) ⇌ CoA + oxidized ferredoxin + pyruvate  (intracellular)
   Genes: Isop_0046 or Isop_0310 or Isop_0841 or Isop_0842 or Isop_0843 or Isop_1388 or Isop_2794
   KEGG R01196

16. 2-oxoglutarate:ferredoxin oxidoreductase (decarboxylating), EC 1.2.7.3
   2 H(+) + CO(2) + 2 reduced ferredoxin + succinyl-CoA(5-) ⇌ CoA + 2 oxidized ferredoxin + 2-oxoglutarate  (intracellular)
   Genes: Isop_0044 or Isop_0045 or Isop_0046 or Isop_0310 or Isop_2794
   KEGG R01197

17. Pyruvate:carbon-dioxide ligase (ADP-forming), EC 6.4.1.1
   pyruvate + ATP + bicarbonate ⇌ H(+) + oxaloacetate + ADP + phosphate  (intracellular)
   Genes: Isop_0610 or Isop_1585 or MetaCyc_GI5T_618_MONOMER
   KEGG R00344

18. acetyl-CoA:oxaloacetate C-acetyltransferase [(pro-S)-carboxymethyl-forming, ADP-phosphorylating], EC 2.3.3.8, 4.1.3.6
   CoA + citrate + ATP ⇌ acetyl-CoA(4-) + oxaloacetate + ADP + phosphate  (intracellular)
   Genes: Isop_1924
   KEGG R00352

19. Acetate:CoA ligase (AMP-forming), EC 6.2.1.1
   diphosphate(3-) + AMP + acetyl-CoA(4-) ⇌ CoA + acetate + ATP  (intracellular)
   Genes: Isop_2641 or MetaCyc_GI5T_2679_MONOMER
   KEGG R00235

20. ATP:acetate phosphotransferase, EC 2.7.2.1, 2.7.2.15
   acetyl phosphate(2-) + ADP ⇌ acetate + ATP  (intracellular)
   Genes: Isop_1628 or MetaCyc_GI5T_1650_MONOMER
   KEGG R00315

21. Acetyl-CoA:acetyl-CoA C-acetyltransferase, EC 2.3.1.16, 2.3.1.9
   CoA + acetoacetyl-CoA(4-) ⇌ 2 acetyl-CoA(4-)  (intracellular)
   Genes: Isop_2748
   KEGG R00238

22. Acetyl-CoA:carbon-dioxide ligase (ADP-forming), EC 6.4.1.2
   H(+) + malonyl-CoA(5-) + ADP + phosphate ⇌ acetyl-CoA(4-) + ATP + bicarbonate  (intracellular)
   Genes: Isop_1187 or Isop_2167 or Isop_2168 or Isop_3515
   KEGG R00742

23. acetyl-CoA:phosphate acetyltransferase, EC 2.3.1.8
   CoA + acetyl phosphate(2-) ⇌ acetyl-CoA(4-) + phosphate  (intracellular)
   Genes: MetaCyc_GI5T_1646_MONOMER
   KEGG R00230

24. phosphate:oxaloacetate carboxy-lyase (adding phosphate;phosphoenolpyruvate-forming), EC 4.1.1.31
   H(+) + oxaloacetate + phosphate ⇌ CO(2) + H2O + phosphoenolpyruvate  (intracellular)
   Genes: Isop_3735
   KEGG R00345

25. ATP:pyruvate,phosphate phosphotransferase, EC 2.7.9.1
   pyruvate + ATP + phosphate ⇌ H(+) + diphosphate(3-) + AMP + phosphoenolpyruvate  (intracellular)
   Genes: Isop_2818 or MetaCyc_GI5T_2860_MONOMER
   KEGG R00206

26. ATP:pyruvate,water phosphotransferase, EC 2.7.9.2
   H2O + pyruvate + ATP ⇌ 2 H(+) + AMP + phosphoenolpyruvate + phosphate  (intracellular)
   Genes: Isop_3731
   KEGG R00199

27. citrate hydro-lyase (cis-aconitate-forming), EC 4.2.1.3, 4.2.1.4
   H2O + cis-aconitate(3-) ⇌ citrate  (intracellular)
   Genes: Isop_0840 or MetaCyc_GI5T_850_MONOMER
   KEGG R01325

28. (R)-Methylmalonyl-CoA CoA-carbonylmutase, EC 5.4.99.2
   succinyl-CoA(5-) ⇌ (R)-methylmalonyl-CoA(5-)  (intracellular)
   Genes: Isop_1582 or Isop_1583
   KEGG R00833

29. Methylmalonyl-CoA epimerase, EC 5.1.99.1
   (R)-methylmalonyl-CoA(5-) ⇌ (S)-methylmalonyl-CoA(5-)  (intracellular)
   Genes: Isop_1589
   KEGG R02765

Genes: Isop_2641, MetaCyc_GI5T_2679_MONOMER, Isop_1683, Isop_1684, Isop_2606, MetaCyc_GI5T_2644_MONOMER, Isop_0840, MetaCyc_GI5T_850_MONOMER, Isop_3050, MetaCyc_GI5T_1656_MONOMER, MetaCyc_GI5T_3099_MONOMER, Isop_0610, Isop_1585, MetaCyc_GI5T_618_MONOMER, Isop_2748, Isop_1582, Isop_1583, Isop_1589, Isop_1628, MetaCyc_GI5T_1650_MONOMER, Isop_2834, Isop_1279, Isop_2818, MetaCyc_GI5T_2860_MONOMER, Isop_1187, Isop_2167, Isop_2168, Isop_3515, Isop_0437, Isop_0438, Isop_0439, Isop_3311, MetaCyc_GI5T_3364_MONOMER, Isop_0092, MetaCyc_GI5T_92_MONOMER, MetaCyc_GI5T_1022_MONOMER, Isop_1057, Isop_0337, Isop_0525, MetaCyc_GI5T_1070_MONOMER, Isop_2469, Isop_0046, Isop_0310, Isop_0841, Isop_0842, Isop_0843, Isop_1388, Isop_2794, Isop_1924, Isop_3735, Isop_3731, Isop_0044, Isop_0045, Isop_1169, MetaCyc_GI5T_1183_MONOMER, MetaCyc_GI5T_1814_MONOMER, Isop_2172, MetaCyc_GI5T_1646_MONOMER